# Carbon metabolism - Duncaniella sp. C9
KEGG pathway duq01200
Organism: Duncaniella sp. C9 (Prokaryotes > Bacteria > Bacteroidota > Duncaniella)
Projected from a reference pathway through KEGG orthologs, so not all of it need apply to this organism.
Only part of this genome's gene assignments is listed here.
Class: Pathway map

## Pyruvate oxidation, pyruvate => acetyl-CoA (module M00307, complete in this genome)
1. Pyruvate + Thiamin diphosphate => 2-(alpha-Hydroxyethyl)thiamine diphosphate. Reaction R00014.
2. 2-(alpha-Hydroxyethyl)thiamine diphosphate + Enzyme N6-(lipoyl)lysine => [Dihydrolipoyllysine-residue acetyltransferase] S-acetyldihydrolipoyllysine + Thiamin diphosphate. Reaction R03270.
3. [Dihydrolipoyllysine-residue acetyltransferase] S-acetyldihydrolipoyllysine => Acetyl-CoA + Enzyme N6-(dihydrolipoyl)lysine. Reaction R02569.
- Alternative to steps 1-3: Pyruvate => Acetyl-CoA. Pyruvate + CoA + NAD+ <=> Acetyl-CoA + CO2 + NADH + H+ (R00209, EC 1.2.1.104). Catalysed by dihydrolipoyl dehydrogenase: lpdA (E7745_10605). Alternatively: 2 Reduced ferredoxin + Acetyl-CoA + CO2 + 2 H+ <=> 2 Oxidized ferredoxin + Pyruvate + CoA (R01196, EC 1.2.7.1, 1.2.7.11). Catalysed by 2-oxoglutarate/2-oxoacid ferredoxin oxidoreductase subunit alpha: E7745_02215; pyruvate-ferredoxin/flavodoxin oxidoreductase: nifJ (E7745_02880), nifJ (E7745_11555). Alternatively: Pyruvate + CoA + Oxidized flavodoxin <=> Acetyl-CoA + CO2 + Reduced flavodoxin (R10866, EC 1.2.8.1). Catalysed by pyruvate-ferredoxin/flavodoxin oxidoreductase: nifJ.
4. Enzyme N6-(dihydrolipoyl)lysine => Enzyme N6-(lipoyl)lysine. Enzyme N6-(dihydrolipoyl)lysine + NAD+ <=> Enzyme N6-(lipoyl)lysine + NADH + H+ (R07618, EC 1.8.1.4). Catalysed by dihydrolipoyl dehydrogenase: lpdA.

## Glycine cleavage system (module M00621, partly present)
1. Glycine + Lipoylprotein => [Protein]-S8-aminomethyldihydrolipoyllysine + CO2. Reaction R03425.
2. [Protein]-S8-aminomethyldihydrolipoyllysine + Tetrahydrofolate <=> Dihydrolipoylprotein + 5,10-Methylenetetrahydrofolate + Ammonia (R04125, EC 2.1.2.10). Catalysed by glycine cleavage system T protein (aminomethyltransferase): gcvT (E7745_10625).
3. Dihydrolipoylprotein => Lipoylprotein. Dihydrolipoylprotein + NAD+ <=> Lipoylprotein + NADH + H+ (R03815, EC 1.8.1.4). Catalysed by dihydrolipoyl dehydrogenase: lpdA.
4. From the substrate of step 2: Glycine + Tetrahydrofolate => Ammonia + 5,10-Methylenetetrahydrofolate. Glycine + Tetrahydrofolate + NAD+ <=> 5,10-Methylenetetrahydrofolate + Ammonia + CO2 + NADH + H+ (R01221, EC 1.4.1.27). Catalysed by dihydrolipoyl dehydrogenase: lpdA; glycine cleavage system T protein (aminomethyltransferase): gcvT; glycine cleavage system H protein: gcvH (E7745_10620).

## Serine biosynthesis, glycerate-3P => serine (module M00020, partly present)
1. 3-Phospho-D-glycerate => 3-Phosphonooxypyruvate. Reaction R01513.
2. 3-Phosphonooxypyruvate => O-Phospho-L-serine. O-Phospho-L-serine + 2-Oxoglutarate <=> 3-Phosphonooxypyruvate + L-Glutamate (R04173, EC 2.6.1.52). Catalysed by phosphoserine aminotransferase: serC (E7745_04520).
3. O-Phospho-L-serine => L-Serine. O-Phospho-L-serine + H2O <=> L-Serine + Orthophosphate (R00582, EC 3.1.3.3). Catalysed by phosphoserine phosphatase: serB (E7745_07380).

## Propanoyl-CoA metabolism, propanoyl-CoA => succinyl-CoA (module M00741, partly present)
1. Propanoyl-CoA => (S)-Methylmalonyl-CoA. Reaction R01859.
2. (S)-Methylmalonyl-CoA => (R)-Methylmalonyl-CoA. (R)-Methylmalonyl-CoA <=> (S)-Methylmalonyl-CoA (R02765, EC 5.1.99.1). Catalysed by methylmalonyl-CoA/ethylmalonyl-CoA epimerase: mce (E7745_04830).
3. (R)-Methylmalonyl-CoA <=> Succinyl-CoA (R00833, EC 5.4.99.2). Catalysed by methylmalonyl-CoA mutase: mutA (E7745_06465), scpA (E7745_06470).

## Further reactions
- (2S)-Ethylmalonyl-CoA <=> (2R)-Ethylmalonyl-CoA (R09979, EC 5.1.99.1). Catalysed by methylmalonyl-CoA/ethylmalonyl-CoA epimerase: mce.
- 3-Phospho-D-glyceroyl phosphate <=> D-Glyceraldehyde 3-phosphate. D-Glyceraldehyde 3-phosphate + Orthophosphate + NAD+ <=> 3-Phospho-D-glyceroyl phosphate + NADH + H+ (R01061, EC 1.2.1.12). Catalysed by glyceraldehyde 3-phosphate dehydrogenase (phosphorylating): gap (E7745_07080).
- D-Fructose 6-phosphate + D-Glyceraldehyde 3-phosphate <=> D-Erythrose 4-phosphate + D-Xylulose 5-phosphate (R01067, EC 2.2.1.1). Catalysed by transketolase: E7745_13440.
- Sedoheptulose 7-phosphate + D-Glyceraldehyde 3-phosphate <=> D-Ribose 5-phosphate + D-Xylulose 5-phosphate (R01641, EC 2.2.1.1). Catalysed by transketolase: E7745_13440.
- Succinyl-CoA <=> 2-Oxoglutarate. 2 Reduced ferredoxin + Succinyl-CoA + CO2 + 2 H+ <=> 2 Oxidized ferredoxin + 2-Oxoglutarate + CoA (R01197, EC 1.2.7.11, 1.2.7.3). Catalysed by 2-oxoglutarate/2-oxoacid ferredoxin oxidoreductase subunit alpha: E7745_02215.
- D-Fructose 6-phosphate => D-Fructose 1,6-bisphosphate. ATP + D-Fructose 6-phosphate <=> ADP + D-Fructose 1,6-bisphosphate (R00756, EC 2.7.1.11). Catalysed by 6-phosphofructokinase 1: pfkA (E7745_00645).
- 3-Phospho-D-glycerate <=> 2-Phospho-D-glycerate. 2-Phospho-D-glycerate <=> 3-Phospho-D-glycerate (R01518, EC 5.4.2.11, 5.4.2.12). Catalysed by 2,3-bisphosphoglycerate-dependent phosphoglycerate mutase: gpmA (E7745_07215); 2,3-bisphosphoglycerate-independent phosphoglycerate mutase: E7745_06450.
- Phosphoenolpyruvate => Pyruvate. ATP + Pyruvate <=> ADP + Phosphoenolpyruvate (R00200, EC 2.7.1.40). Catalysed by pyruvate kinase: pyk (E7745_04760).
- Acetyl phosphate <=> Acetyl-CoA. Acetyl-CoA + Orthophosphate <=> CoA + Acetyl phosphate (R00230, EC 2.3.1.8). Catalysed by phosphate acetyltransferase: pta (E7745_11730).
- 10-Formyltetrahydrofolate => 5,10-Methenyltetrahydrofolate. 5,10-Methenyltetrahydrofolate + H2O <=> 10-Formyltetrahydrofolate + H+ (R01655, EC 3.5.4.9). Catalysed by methylenetetrahydrofolate dehydrogenase (NADP+) / methenyltetrahydrofolate cyclohydrolase: folD (E7745_11155).
- 5,10-Methenyltetrahydrofolate => 5,10-Methylenetetrahydrofolate. 5,10-Methylenetetrahydrofolate + NADP+ <=> 5,10-Methenyltetrahydrofolate + NADPH (R01220, EC 1.5.1.5). Catalysed by methylenetetrahydrofolate dehydrogenase (NADP+) / methenyltetrahydrofolate cyclohydrolase: folD.
- 5,10-Methylenetetrahydrofolate => 5-Methyltetrahydrofolate. 5-Methyltetrahydrofolate + NAD+ <=> 5,10-Methylenetetrahydrofolate + NADH + H+ (R07168, EC 1.5.1.54). Catalysed by methylenetetrahydrofolate reductase (NADH): metF (E7745_03060).
- Oxaloacetate => Phosphoenolpyruvate. ATP + Oxaloacetate <=> ADP + Phosphoenolpyruvate + CO2 (R00341, EC 4.1.1.49). Catalysed by phosphoenolpyruvate carboxykinase (ATP): pckA (E7745_02955).
- (S)-Malate <=> Pyruvate + CO2. (S)-Malate + NADP+ <=> Pyruvate + CO2 + NADPH + H+ (R00216, EC 1.1.1.40). Catalysed by malate dehydrogenase (oxaloacetate-decarboxylating)(NADP+): E7745_01555.
- O-Acetyl-L-serine + Hydrogen sulfide => L-Cysteine. O-Acetyl-L-serine + Hydrogen sulfide <=> L-Cysteine + Acetate (R00897, EC 2.5.1.47). Catalysed by cysteine synthase: cysK (E7745_06625).
- 2-Oxoglutarate => Succinyl-CoA. 2-Oxoglutarate + CoA + NAD+ <=> Succinyl-CoA + CO2 + NADH + H+ (R08549, EC 1.2.1.105). Catalysed by dihydrolipoyl dehydrogenase: lpdA.

## Modules complete in this genome
- Cysteine biosynthesis, serine => cysteine (M00021)
- Glycolysis, core module involving three-carbon compounds (M00002)
- Glycolysis (Embden-Meyerhof pathway), glucose => pyruvate (M00001)
- Phosphate acetyltransferase-acetate kinase pathway, acetyl-CoA => acetate (M00579)
- Pyruvate oxidation, pyruvate => acetyl-CoA (M00307)
- CAM (Crassulacean acid metabolism), light (M00169)
